ModelinRefCondition_q8h2 (SystemsBioinformatics/cbmpy): Glutamate metabolism
Organism: an organism or community that the file does not name
6 reactions.
The model file names no subsystems; reactions are grouped by the subsystem or pathway that their identifiers have in BiGG, VMH, KEGG or MetaCyc, so a group may be only a fragment of its pathway.

1. Glutamate Decarboxylase, EC 4.1.1.15
   H+ + L-Glutamate => CO2 + 4-Aminobutanoate  (cytosol)

2. glutamate dehydrogenase (NADP), EC 1.4.1.13, 1.4.1.3, 1.4.1.4
   H2O + NADP+ + L-Glutamate <=> H+ + NADPH + 2-Oxoglutarate + Ammonium  (cytosol)

3. glutamate synthase (NADH2), EC 1.4.1.14
   H+ + NADH + 2-Oxoglutarate + L-Glutamine => NAD+ + 2 L-Glutamate  (cytosol)

4. glutamine synthetase, EC 6.3.1.2
   ATP + L-Glutamate + Ammonium => ADP + H+ + Phosphate + L-Glutamine  (cytosol)

5. glutaminase, EC 1.4.1.13, 1.4.7.1, 3.5.1.2
   H2O + L-Glutamine => L-Glutamate + Ammonium  (cytosol)

6. glutamyl-tRNA(Gln) amidotransferase, EC 6.3.5.7
   ATP + H2O + L-Glutamine + L-Glutamyl-tRNA(Gln) => ADP + H+ + Phosphate + L-Glutamate + L-Glutaminyl-tRNA(Gln)  (cytosol)